One subsystem of AGORA 1.03 Burkholderia cepacia GG4, a genome-scale metabolic model of Burkholderia cepacia GG4: 3 reactions and 6 genes.

1. 4 hydroxybenzoate carboxy lyase phenol forming
   4-hydroxybenzoate + H+ ⇌ CO2 + Phenol  (cytosol)
   Genes: g.23290.CDS.1510 or g.23290.CDS.4904

2. 4-Nitrophenyl phosphate phosphohydrolase
   4-nitrophenyl phosphate(2-) + H2O → H+ + phosphate + 4-Hydroxynitrobenzene, p-Nitrophenol  (cytosol)
   Genes: g.23290.CDS.2743 or g.23290.CDS.5652 or g.23290.CDS.5587

3. Acylamide aminohydrolase
   Benzamide + H2O → benzoate + Ammonium  (cytosol)
   Genes: g.23290.CDS.2859

Subsystem: Aminobenzoate degradation